One subsystem of universe_gramneg (cdanielmachado/carveme), a genome-scale metabolic model of an organism or community that the file does not name: 5 reactions.
The model file names no subsystems; reactions are grouped by the subsystem or pathway that their identifiers have in BiGG, VMH, KEGG or MetaCyc, so a group may be only a fragment of its pathway.

reaction | equation | compartment | EC | gene rule | PMID
Phenylacetyl-CoA oxygenase/reductase | Hydrogen + O2 + Phenylacetyl-CoA -> 1,2-Dihydroxy-1,2-dihydrophenylacetyl-CoA | cytosol | - | - | -
D Amino acid dehydrogenase  phe D | FAD + H2O + D-phenylalanine + 2 H+ -> FADH2 + Ammonium + Phenylpyruvate | cytosol | - | - | -
Phenylpyruvate:oxygen oxidoreductase (hydroxylating,decarboxylating) | O2 + Phenylpyruvate -> 2-Hydroxyphenylacetate + CO2 | cytosol | 1.13.11.27 | - | -
L-Phenylalanine carboxy-lyase | H+ + L-Phenylalanine -> CO2 + Phenethylamine | cytosol | 4.1.1.28, 4.1.1.53 | - | -
Phenethylamine oxidase | H2O + O2 + Phenethylamine -> Hydrogen peroxide + Ammonium + Phenylacetaldehyde | cytosol | 1.4.3.21, 1.4.3.22, 1.4.3.4, 1.4.3.6 | - | -

Subsystem: Phenylalanine metabolism